Pathway: Metabolic pathways - Acetobacter sp. JWB (part 4 of 6)
KEGG pathway acet01100
Organism: Acetobacter sp. JWB (Prokaryotes > Bacteria > Alphaproteobacteria > Acetobacter)
Derived from the reference map by orthology, which does not show that the pathway is active here.

De novo pyrimidine biosynthesis, glutamine (+ PRPP) => UMP (module M00051, partly present)
(1) L-Glutamine <=> Carbamoyl phosphate. 2 ATP + L-Glutamine + HCO3- + H2O <=> 2 ADP + Orthophosphate + L-Glutamate + Carbamoyl phosphate (R00575, EC 6.3.5.5). Catalysed by carbamoyl-phosphate synthase large subunit: DS739_05175; carbamoyl-phosphate synthase small subunit: DS739_05180.
(2) Carbamoyl phosphate <=> N-Carbamoyl-L-aspartate. Carbamoyl phosphate + L-Aspartate <=> Orthophosphate + N-Carbamoyl-L-aspartate (R01397, EC 2.1.3.2). Catalysed by aspartate carbamoyltransferase catalytic subunit: DS739_03995.
(3) N-Carbamoyl-L-aspartate <=> (S)-Dihydroorotate. (S)-Dihydroorotate + H2O <=> N-Carbamoyl-L-aspartate (R01993, EC 3.5.2.3). Catalysed by dihydroorotase: DS739_00605, DS739_03990.
(4) (S)-Dihydroorotate <=> Orotate. (S)-Dihydroorotate + Fumarate <=> Orotate + Succinate (R01867, EC 1.3.98.1). Catalysed by dihydroorotate dehydrogenase (fumarate): DS739_07630. Alternatively: (S)-Dihydroorotate + Quinone <=> Orotate + Hydroquinone (R01868, EC 1.3.5.2). Catalysed by dihydroorotate dehydrogenase: DS739_01400.
(5) Orotate + 5-Phospho-alpha-D-ribose 1-diphosphate <=> Orotidine 5'-phosphate. Orotidine 5'-phosphate + Diphosphate <=> Orotate + 5-Phospho-alpha-D-ribose 1-diphosphate (R01870, EC 2.4.2.10). Catalysed by orotate phosphoribosyltransferase: DS739_05570.
(6) Orotidine 5'-phosphate <=> UMP. Orotidine 5'-phosphate <=> UMP + CO2 (R00965, EC 4.1.1.23). Catalysed by orotidine-5'-phosphate decarboxylase: DS739_10605.

UDP-MurNAc biosynthesis, Fru-6P => UDP-MurNAc (module M00995, partly present)
(1) D-Fructose 6-phosphate <=> D-Glucosamine 6-phosphate. L-Glutamine + D-Fructose 6-phosphate <=> L-Glutamate + D-Glucosamine 6-phosphate (R00768, EC 2.6.1.16). Catalysed by glutamine---fructose-6-phosphate transaminase (isomerizing): glmS (DS739_08245).
(2) D-Glucosamine 6-phosphate <=> alpha-D-Glucosamine 1-phosphate. Reaction R02060. No gene is listed for this step.
(3) alpha-D-Glucosamine 1-phosphate <=> N-Acetyl-alpha-D-glucosamine 1-phosphate. Acetyl-CoA + alpha-D-Glucosamine 1-phosphate <=> CoA + N-Acetyl-alpha-D-glucosamine 1-phosphate (R05332, EC 2.3.1.157). Catalysed by bifunctional UDP-N-acetylglucosamine pyrophosphorylase / glucosamine-1-phosphate N-acetyltransferase: DS739_08240.
(4) N-Acetyl-alpha-D-glucosamine 1-phosphate <=> UDP-N-acetyl-alpha-D-glucosamine. UTP + N-Acetyl-alpha-D-glucosamine 1-phosphate <=> Diphosphate + UDP-N-acetyl-alpha-D-glucosamine (R00416, EC 2.7.7.23). Catalysed by bifunctional UDP-N-acetylglucosamine pyrophosphorylase / glucosamine-1-phosphate N-acetyltransferase: DS739_08240.
(5) UDP-N-acetyl-alpha-D-glucosamine <=> UDP-N-acetyl-3-(1-carboxyvinyl)-D-glucosamine. Phosphoenolpyruvate + UDP-N-acetyl-alpha-D-glucosamine <=> UDP-N-acetyl-3-(1-carboxyvinyl)-D-glucosamine + Orthophosphate (R00660, EC 2.5.1.7). Catalysed by UDP-N-acetylglucosamine 1-carboxyvinyltransferase: murA (DS739_02090).
(6) UDP-N-acetyl-3-(1-carboxyvinyl)-D-glucosamine <=> UDP-N-acetylmuramate. UDP-N-acetylmuramate + NAD+ <=> UDP-N-acetyl-3-(1-carboxyvinyl)-D-glucosamine + NADH + H+ (R03191, EC 1.3.1.98). Catalysed by UDP-N-acetylmuramate dehydrogenase: DS739_09675. Alternatively: UDP-N-acetylmuramate + NADP+ <=> UDP-N-acetyl-3-(1-carboxyvinyl)-D-glucosamine + NADPH + H+ (R03192, EC 1.3.1.98). Catalysed by UDP-N-acetylmuramate dehydrogenase: DS739_09675.

Ubiquinone biosynthesis, prokaryotes, chorismate (+ polyprenyl-PP) => ubiquinol (module M00117, partly present)
(1) Chorismate <=> 4-Hydroxybenzoate. Reaction R01302. No gene is listed for this step.
(2) 4-Hydroxybenzoate + all-trans-Polyprenyl diphosphate <=> 4-Hydroxy-3-polyprenylbenzoate. all-trans-Polyprenyl diphosphate + 4-Hydroxybenzoate <=> 4-Hydroxy-3-polyprenylbenzoate + Diphosphate (R05000, EC 2.5.1.39). Catalysed by 4-hydroxybenzoate polyprenyltransferase: DS739_08760.
(3) 4-Hydroxy-3-polyprenylbenzoate <=> 2-Polyprenylphenol. Reaction R04985. No gene is listed for this step.
(4) 2-Polyprenylphenol <=> 2-Polyprenyl-6-hydroxyphenol. Reaction R08768. No gene is listed for this step.
(5) 2-Polyprenyl-6-hydroxyphenol <=> 2-Polyprenyl-6-methoxyphenol. 2-Polyprenyl-6-hydroxyphenol + S-Adenosyl-L-methionine <=> 2-Polyprenyl-6-methoxyphenol + S-Adenosyl-L-homocysteine (R08769, EC 2.1.1.222). Catalysed by 2-polyprenyl-6-hydroxyphenyl methylase / 3-demethylubiquinone-9 3-methyltransferase: DS739_05870.
(6) 2-Polyprenyl-6-methoxyphenol <=> 2-Methoxy-6-all-trans-polyprenyl-1,4-benzoquinol. 2-Polyprenyl-6-methoxyphenol + Oxygen <=> 2-Methoxy-6-all-trans-polyprenyl-1,4-benzoquinol + H2O (R12658, EC 1.14.13.-). Catalysed by 2-octaprenyl-6-methoxyphenol hydroxylase: DS739_09000.
(7) 2-Methoxy-6-all-trans-polyprenyl-1,4-benzoquinol <=> 5-Methoxy-2-methyl-3-(all-trans-polyprenyl)benzene-1,4-diol. S-Adenosyl-L-methionine + 2-Methoxy-6-all-trans-polyprenyl-1,4-benzoquinol <=> S-Adenosyl-L-homocysteine + 5-Methoxy-2-methyl-3-(all-trans-polyprenyl)benzene-1,4-diol (R09737, EC 2.1.1.201). Catalysed by demethylmenaquinone methyltransferase / 2-methoxy-6-polyprenyl-1,4-benzoquinol methylase: DS739_06410.
(8) 5-Methoxy-2-methyl-3-(all-trans-polyprenyl)benzene-1,4-diol <=> 3-Demethylubiquinol. Reaction R12067. No gene is listed for this step.
(9) 3-Demethylubiquinol <=> Ubiquinol. S-Adenosyl-L-methionine + 3-Demethylubiquinol <=> S-Adenosyl-L-homocysteine + Ubiquinol (R12657, EC 2.1.1.64). Catalysed by 2-polyprenyl-6-hydroxyphenyl methylase / 3-demethylubiquinone-9 3-methyltransferase: DS739_05870.

Pyridoxal phosphate biosynthesis, erythrose-4P => pyridoxal-P (module M00124, partly present)
(1) D-Erythrose 4-phosphate <=> 4-Phospho-D-erythronate. Reaction R01825. No gene is listed for this step.
(2) 4-Phospho-D-erythronate <=> 2-Oxo-3-hydroxy-4-phosphobutanoate. Reaction R04210. No gene is listed for this step.
(3) 2-Oxo-3-hydroxy-4-phosphobutanoate <=> O-Phospho-4-hydroxy-L-threonine. O-Phospho-4-hydroxy-L-threonine + 2-Oxoglutarate <=> 2-Oxo-3-hydroxy-4-phosphobutanoate + L-Glutamate (R05085, EC 2.6.1.52). Catalysed by phosphoserine aminotransferase: DS739_00195.
(4) O-Phospho-4-hydroxy-L-threonine <=> 2-Amino-3-oxo-4-phosphonooxybutyrate. O-Phospho-4-hydroxy-L-threonine + NAD+ <=> 2-Amino-3-oxo-4-phosphonooxybutyrate + NADH + H+ (R05681, EC 1.1.1.262). Catalysed by 4-hydroxythreonine-4-phosphate dehydrogenase: DS739_10625.
(5) 2-Amino-3-oxo-4-phosphonooxybutyrate <=> 3-Amino-2-oxopropyl phosphate. 2-Amino-3-oxo-4-phosphonooxybutyrate <=> 3-Amino-2-oxopropyl phosphate + CO2 (R07406, EC 1.1.1.262). Catalysed by 4-hydroxythreonine-4-phosphate dehydrogenase: DS739_10625.
(6) 3-Amino-2-oxopropyl phosphate <=> Pyridoxine phosphate. 3-Amino-2-oxopropyl phosphate + 1-Deoxy-D-xylulose 5-phosphate <=> Pyridoxine phosphate + Orthophosphate + 2 H2O (R05838, EC 2.6.99.2). Catalysed by pyridoxine 5-phosphate synthase: DS739_10630.
(7) Pyridoxine phosphate <=> Pyridoxal phosphate. Pyridoxine phosphate + Oxygen <=> Hydrogen peroxide + Pyridoxal phosphate (R00278, EC 1.4.3.5). Catalysed by pyridoxamine 5'-phosphate oxidase: pdxH (DS739_06000).

Purine degradation, xanthine => urea (module M00546, partly present)
(1) Xanthine <=> Urate. Xanthine + NAD+ + H2O <=> Urate + NADH + H+ (R02103, EC 1.17.1.4). Catalysed by xanthine dehydrogenase small subunit: xdhA (DS739_06685); xanthine dehydrogenase large subunit: xdhB (DS739_06680).
(2) Urate <=> 5-Hydroxyisourate. Urate + NADH + H+ + Oxygen <=> 5-Hydroxyisourate + NAD+ + H2O (R09514, EC 1.14.13.113). Catalysed by FAD-dependent urate hydroxylase: DS739_06710.
(3) 5-Hydroxyisourate <=> 5-Hydroxy-2-oxo-4-ureido-2,5-dihydro-1H-imidazole-5-carboxylate. 5-Hydroxyisourate + H2O <=> 5-Hydroxy-2-oxo-4-ureido-2,5-dihydro-1H-imidazole-5-carboxylate (R06601, EC 3.5.2.17). Catalysed by 5-hydroxyisourate hydrolase: uraH (DS739_06695).
(4) 5-Hydroxy-2-oxo-4-ureido-2,5-dihydro-1H-imidazole-5-carboxylate <=> (S)-Allantoin. 5-Hydroxy-2-oxo-4-ureido-2,5-dihydro-1H-imidazole-5-carboxylate <=> (S)-Allantoin + CO2 (R06604, EC 4.1.1.97). Catalysed by 2-oxo-4-hydroxy-4-carboxy-5-ureidoimidazoline decarboxylase: uraD (DS739_06700).
(5) (S)-Allantoin <=> Allantoate. (S)-Allantoin + H2O <=> Allantoate (R02425, EC 3.5.2.5). Catalysed by allantoinase: puuE (DS739_06705).
(6) Allantoate <=> Urea. Reaction R02422. No gene is listed for this step.

Thiamine biosynthesis, prokaryotes, AIR (+ DXP/glycine) => TMP/TPP (module M00895, partly present)
(1) Sulfur-carrier protein <=> Adenylyl-[sulfur-carrier protein]. Reaction R07459. No gene is listed for this step.
(2) Adenylyl-[sulfur-carrier protein] <=> Thiocarboxy-[sulfur-carrier protein]. Reaction R07461. No gene is listed for this step.
(3) New starting compound: Glycine <=> Iminoglycine. Glycine + Oxygen <=> Iminoglycine + Hydrogen peroxide (R07463, EC 1.4.3.19). Catalysed by glycine oxidase: thiO (DS739_05740).
(4) 1-Deoxy-D-xylulose 5-phosphate + Iminoglycine + Thiocarboxy-[sulfur-carrier protein] <=> 2-[(2R,5Z)-2-Carboxy-4-methylthiazol-5(2H)-ylidene]ethyl phosphate. 1-Deoxy-D-xylulose 5-phosphate + Iminoglycine + Thiocarboxy-[sulfur-carrier protein] <=> 2-[(2R,5Z)-2-Carboxy-4-methylthiazol-5(2H)-ylidene]ethyl phosphate + Sulfur-carrier protein + 2 H2O (R10247, EC 2.8.1.10). Catalysed by thiazole synthase: DS739_05750.
(5) 2-[(2R,5Z)-2-Carboxy-4-methylthiazol-5(2H)-ylidene]ethyl phosphate <=> 2-(2-Carboxy-4-methylthiazol-5-yl)ethyl phosphate. Reaction R09977. No gene is listed for this step.
(6) New starting compound: Aminoimidazole ribotide <=> 4-Amino-2-methyl-5-(phosphooxymethyl)pyrimidine. Aminoimidazole ribotide + S-Adenosyl-L-methionine <=> 4-Amino-2-methyl-5-(phosphooxymethyl)pyrimidine + 5'-Deoxyadenosine + L-Methionine + Formate + CO (R03472, EC 4.1.99.17). Catalysed by phosphomethylpyrimidine synthase: DS739_12275.
(7) 4-Amino-2-methyl-5-(phosphooxymethyl)pyrimidine <=> 4-Amino-5-hydroxymethyl-2-methylpyrimidine diphosphate. Reaction R04509. No gene is listed for this step.
(8) 4-Amino-5-hydroxymethyl-2-methylpyrimidine diphosphate + 2-(2-Carboxy-4-methylthiazol-5-yl)ethyl phosphate <=> Thiamin monophosphate. 4-Amino-5-hydroxymethyl-2-methylpyrimidine diphosphate + 2-(2-Carboxy-4-methylthiazol-5-yl)ethyl phosphate <=> Thiamin monophosphate + Diphosphate + CO2 (R10712, EC 2.5.1.3). Catalysed by thiamine-phosphate pyrophosphorylase: DS739_01450, DS739_05755.
(9) Thiamin monophosphate <=> Thiamin diphosphate. ATP + Thiamin monophosphate <=> ADP + Thiamin diphosphate (R00617, EC 2.7.4.16). Catalysed by thiamine-monophosphate kinase: thiL (DS739_06490).

NAD biosynthesis, aspartate => quinolinate => NAD (module M00115, partly present)
(1) L-Aspartate <=> Iminoaspartate. Reaction R00481 or R07410 or R07407. No gene is listed for this step.
(2) Iminoaspartate <=> Quinolinate. Quinolinate + 2 H2O + Orthophosphate <=> Iminoaspartate + Glycerone phosphate (R04292, EC 2.5.1.72). Catalysed by quinolinate synthase: DS739_10205.
(3) Quinolinate <=> Nicotinate D-ribonucleotide. Nicotinate D-ribonucleotide + Diphosphate + CO2 <=> Quinolinate + 5-Phospho-alpha-D-ribose 1-diphosphate (R03348, EC 2.4.2.19). Catalysed by nicotinate-nucleotide pyrophosphorylase (carboxylating): nadC (DS739_10200).
(4) Nicotinate D-ribonucleotide <=> Deamino-NAD+. ATP + Nicotinate D-ribonucleotide <=> Diphosphate + Deamino-NAD+ (R03005, EC 2.7.7.18). Catalysed by nicotinate-nucleotide adenylyltransferase: DS739_02025.
(5) Deamino-NAD+ <=> NAD+. ATP + Deamino-NAD+ + L-Glutamine + H2O <=> AMP + Diphosphate + NAD+ + L-Glutamate (R00257, EC 6.3.5.1). Catalysed by NAD+ synthase (glutamine-hydrolysing): DS739_12860.

Pantothenate biosynthesis, valine/L-aspartate => pantothenate (module M00119, partly present)
(1) L-Valine <=> 3-Methyl-2-oxobutanoic acid. Reaction R01214 (DS739_10520), as in step 5 of module M00019.
(2) 3-Methyl-2-oxobutanoic acid <=> 2-Dehydropantoate. 5,10-Methylenetetrahydrofolate + 3-Methyl-2-oxobutanoic acid + H2O <=> Tetrahydrofolate + 2-Dehydropantoate (R01226, EC 2.1.2.11). Catalysed by 3-methyl-2-oxobutanoate hydroxymethyltransferase: panB (DS739_04520).
(3) 2-Dehydropantoate <=> (R)-Pantoate. (R)-Pantoate + NADP+ <=> 2-Dehydropantoate + NADPH + H+ (R02472, EC 1.1.1.169). Catalysed by 2-dehydropantoate 2-reductase: DS739_06600.
(4) New starting compound: L-Aspartate <=> beta-Alanine. Reaction R00489. No gene is listed for this step.
(5) (R)-Pantoate + beta-Alanine <=> Pantothenate. ATP + (R)-Pantoate + beta-Alanine <=> AMP + Diphosphate + Pantothenate (R02473, EC 6.3.2.1). Catalysed by pantoate--beta-alanine ligase: DS739_09925.

Assimilatory sulfate reduction, sulfate => H2S (module M00176, partly present)
(1) Sulfate <=> Adenylyl sulfate. ATP + Sulfate <=> Diphosphate + Adenylyl sulfate (R00529, EC 2.7.7.4). Catalysed by bifunctional enzyme CysN/CysC: cysC (DS739_06060); sulfate adenylyltransferase subunit 2: DS739_06055.
(2) Adenylyl sulfate <=> 3'-Phosphoadenylyl sulfate. ATP + Adenylyl sulfate <=> ADP + 3'-Phosphoadenylyl sulfate (R00509, EC 2.7.1.25). Catalysed by bifunctional enzyme CysN/CysC: cysC.
(3) 3'-Phosphoadenylyl sulfate <=> Sulfite. Thioredoxin + 3'-Phosphoadenylyl sulfate <=> Thioredoxin disulfide + Sulfite + Adenosine 3',5'-bisphosphate (R02021, EC 1.8.4.8). Catalysed by phosphoadenosine phosphosulfate reductase: DS739_06050.
(4) Sulfite <=> Hydrogen sulfide. Hydrogen sulfide + 3 NADP+ + 3 H2O <=> Sulfite + 3 NADPH + 3 H+ (R00858, EC 1.8.1.2). Catalysed by sulfite reductase (NADPH) hemoprotein beta-component: DS739_06070.

Adenine ribonucleotide degradation, AMP => Urate (module M00958, partly present)
(1) AMP <=> IMP. Reaction R00181. No gene is listed for this step.
(2) IMP <=> Inosine. Reaction R01126. No gene is listed for this step.
(3) From the substrate of step 1: AMP <=> Adenosine. Reaction R00183. No gene is listed for this step.
(4) Adenosine <=> Inosine. Adenosine + H2O <=> Inosine + Ammonia (R01560, EC 3.5.4.4). Catalysed by purine-nucleoside/S-methyl-5'-thioadenosine phosphorylase / adenosine deaminase: pgeF.
(5) Inosine <=> Hypoxanthine. Inosine + Orthophosphate <=> Hypoxanthine + alpha-D-Ribose 1-phosphate (R01863, EC 2.4.2.1). Catalysed by purine-nucleoside/S-methyl-5'-thioadenosine phosphorylase / adenosine deaminase: pgeF.
(6) Hypoxanthine <=> Xanthine. Hypoxanthine + NAD+ + H2O <=> Xanthine + NADH + H+ (R01768, EC 1.17.1.4). Catalysed by xanthine dehydrogenase small subunit: xdhA; xanthine dehydrogenase large subunit: xdhB.
(7) Xanthine <=> Urate. Reaction R02103 (xdhA, xdhB), as in step 1 of module M00546.

Phenylalanine biosynthesis, chorismate => phenylpyruvate => phenylalanine (module M00024, partly present)
(1) Chorismate <=> Prephenate (R01715, EC 5.4.99.5). Catalysed by chorismate mutase: DS739_05590.
(2) Prephenate <=> Phenylpyruvate. Prephenate <=> Phenylpyruvate + H2O + CO2 (R01373, EC 4.2.1.51). Catalysed by prephenate dehydratase: DS739_06170.
(3) Phenylpyruvate <=> L-Phenylalanine. L-Phenylalanine + 2-Oxoglutarate <=> Phenylpyruvate + L-Glutamate (R00694, EC 2.6.1.1, 2.6.1.9). Catalysed by aspartate aminotransferase: DS739_09945, DS739_09950; histidinol-phosphate aminotransferase: DS739_11300.

GABA (gamma-Aminobutyrate) shunt (module M00027, partly present)
(1) L-Glutamate <=> 4-Aminobutanoate. Reaction R00261. No gene is listed for this step.
(2) 4-Aminobutanoate <=> Succinate semialdehyde. 4-Aminobutanoate + 2-Oxoglutarate <=> Succinate semialdehyde + L-Glutamate (R01648, EC 2.6.1.19). Catalysed by 4-aminobutyrate aminotransferase / (S)-3-amino-2-methylpropionate transaminase / 5-aminovalerate transaminase: gabT (DS739_12325).
(3) Succinate semialdehyde <=> Succinate. Succinate semialdehyde + NAD+ + H2O <=> Succinate + NADH + H+ (R00713, EC 1.2.1.16). Catalysed by succinate-semialdehyde dehydrogenase / glutarate-semialdehyde dehydrogenase: DS739_00200, DS739_10230, DS739_10990. Alternatively: Succinate semialdehyde + NADP+ + H2O <=> Succinate + NADPH + H+ (R00714, EC 1.2.1.16, 1.2.1.79). Catalysed by succinate-semialdehyde dehydrogenase / glutarate-semialdehyde dehydrogenase: DS739_00200, DS739_10230, DS739_10990.

Methionine degradation (module M00035, partly present)
(1) L-Methionine <=> S-Adenosyl-L-methionine. Reaction R00177 (DS739_01565), as in step 1 of module M00034.
(2) S-Adenosyl-L-methionine <=> S-Adenosyl-L-homocysteine. S-Adenosyl-L-methionine + DNA cytosine <=> S-Adenosyl-L-homocysteine + 5-Methylcytosine in DNA (R04858, EC 2.1.1.37). Catalysed by DNA (cytosine-5)-methyltransferase 1: dcm (DS739_07365).
(3) S-Adenosyl-L-homocysteine <=> L-Homocysteine. S-Adenosyl-L-homocysteine + H2O <=> Adenosine + L-Homocysteine (R00192, EC 3.13.2.1). Catalysed by adenosylhomocysteinase: DS739_04045.
(4) L-Serine + L-Homocysteine <=> L-Cystathionine. Reaction R01290. No gene is listed for this step.

CMP-KDO biosynthesis, ribulose-5P => CMP-KDO (module M00063, partly present)
(1) D-Ribulose 5-phosphate <=> D-Arabinose 5-phosphate. D-Arabinose 5-phosphate <=> D-Ribulose 5-phosphate (R01530, EC 5.3.1.13). Catalysed by arabinose-5-phosphate isomerase: DS739_03635.
(2) D-Arabinose 5-phosphate <=> 3-Deoxy-D-manno-octulosonate 8-phosphate. 3-Deoxy-D-manno-octulosonate 8-phosphate + Orthophosphate <=> Phosphoenolpyruvate + D-Arabinose 5-phosphate + H2O (R03254, EC 2.5.1.55). Catalysed by 2-dehydro-3-deoxyphosphooctonate aldolase (KDO 8-P synthase): DS739_06375.
(3) 3-Deoxy-D-manno-octulosonate 8-phosphate <=> 3-Deoxy-D-manno-octulosonate. Reaction R03350. No gene is listed for this step.
(4) 3-Deoxy-D-manno-octulosonate <=> CMP-3-deoxy-D-manno-octulosonate. CTP + 3-Deoxy-D-manno-octulosonate <=> Diphosphate + CMP-3-deoxy-D-manno-octulosonate (R03351, EC 2.7.7.38). Catalysed by 3-deoxy-manno-octulosonate cytidylyltransferase (CMP-KDO synthetase): DS739_06175.

ADP-LDmanHep biosynthesis, sedoheptulose-7P => ADP-LDmanHep (module M00064, partly present)
(1) Sedoheptulose 7-phosphate <=> D-glycero-beta-D-manno-Heptose 7-phosphate. Reaction R05645. No gene is listed for this step.
(2) D-glycero-beta-D-manno-Heptose 7-phosphate <=> D-glycero-beta-D-manno-Heptose 1,7-bisphosphate. ATP + D-glycero-beta-D-manno-Heptose 7-phosphate <=> ADP + D-glycero-beta-D-manno-Heptose 1,7-bisphosphate (R05646, EC 2.7.1.167). Catalysed by D-beta-D-heptose 7-phosphate kinase / D-beta-D-heptose 1-phosphate adenosyltransferase: DS739_03665.
(3) D-glycero-beta-D-manno-Heptose 1,7-bisphosphate <=> D-glycero-beta-D-manno-Heptose 1-phosphate. Reaction R05647. No gene is listed for this step.
(4) D-glycero-beta-D-manno-Heptose 1-phosphate <=> ADP-D-glycero-beta-D-manno-heptose. ATP + D-glycero-beta-D-manno-Heptose 1-phosphate <=> Diphosphate + ADP-D-glycero-beta-D-manno-heptose (R05644, EC 2.7.7.70). Catalysed by D-beta-D-heptose 7-phosphate kinase / D-beta-D-heptose 1-phosphate adenosyltransferase: DS739_03665.
(5) ADP-D-glycero-beta-D-manno-heptose <=> ADP-L-glycero-beta-D-manno-heptose (R05176, EC 5.1.3.20). Catalysed by ADP-L-glycero-D-manno-heptose 6-epimerase: rfaD (DS739_11245).

C1-unit interconversion, prokaryotes (module M00140, partly present)
(1) Tetrahydrofolate <=> 5,10-Methylenetetrahydrofolate. 5,10-Methylenetetrahydrofolate + Glycine + H2O <=> Tetrahydrofolate + L-Serine (R00945, EC 2.1.2.1). Catalysed by glycine hydroxymethyltransferase: DS739_09850.
(2) 5,10-Methylenetetrahydrofolate <=> 5,10-Methenyltetrahydrofolate. 5,10-Methylenetetrahydrofolate + NADP+ <=> 5,10-Methenyltetrahydrofolate + NADPH (R01220, EC 1.5.1.5). Catalysed by methylenetetrahydrofolate dehydrogenase (NADP+) / methenyltetrahydrofolate cyclohydrolase: DS739_01270.
(3) 5,10-Methenyltetrahydrofolate <=> 10-Formyltetrahydrofolate. 5,10-Methenyltetrahydrofolate + H2O <=> 10-Formyltetrahydrofolate + H+ (R01655, EC 3.5.4.9). Catalysed by methylenetetrahydrofolate dehydrogenase (NADP+) / methenyltetrahydrofolate cyclohydrolase: DS739_01270.
(4) 10-Formyltetrahydrofolate <=> Tetrahydrofolate. Reaction R00943. No gene is listed for this step.

Isoleucine biosynthesis, pyruvate => 2-oxobutanoate (module M00535, partly present)
(1) Pyruvate <=> (R)-2-Methylmalate. Reaction R07399. No gene is listed for this step.
(2) (R)-2-Methylmalate <=> 2-Methylmaleate. (R)-2-Methylmalate <=> 2-Methylmaleate + H2O (R03896, EC 4.2.1.35). Catalysed by 3-isopropylmalate/(R)-2-methylmalate dehydratase large subunit: leuC; 3-isopropylmalate/(R)-2-methylmalate dehydratase small subunit: leuD.
(3) 2-Methylmaleate <=> D-erythro-3-Methylmalate. 2-Methylmaleate + H2O <=> D-erythro-3-Methylmalate (R03898, EC 4.2.1.35). Catalysed by 3-isopropylmalate/(R)-2-methylmalate dehydratase large subunit: leuC; 3-isopropylmalate/(R)-2-methylmalate dehydratase small subunit: leuD.
(4) D-erythro-3-Methylmalate <=> 2-Oxobutanoate. 2-Oxobutanoate + CO2 + NADH + H+ <=> D-erythro-3-Methylmalate + NAD+ (R00994, EC 1.1.1.85). Catalysed by 3-isopropylmalate dehydrogenase: leuB.

Guanine ribonucleotide degradation, GMP => Urate (module M00959, partly present)
(1) GMP <=> Guanosine. Reaction R01227. No gene is listed for this step.
(2) Guanosine <=> Guanine. Guanosine + Orthophosphate <=> Guanine + alpha-D-Ribose 1-phosphate (R02147, EC 2.4.2.1). Catalysed by purine-nucleoside/S-methyl-5'-thioadenosine phosphorylase / adenosine deaminase: pgeF.
(3) Guanine <=> Xanthine. Guanine + H2O <=> Xanthine + Ammonia (R01676, EC 3.5.4.3). Catalysed by guanine deaminase: guaD (DS739_06720).
(4) Xanthine <=> Urate. Reaction R02103 (xdhA, xdhB), as in step 1 of module M00546.

C10-C20 isoprenoid biosynthesis, bacteria (module M00364, partly present)
(1) Dimethylallyl diphosphate + Isopentenyl diphosphate <=> Geranyl diphosphate. Dimethylallyl diphosphate + Isopentenyl diphosphate <=> Diphosphate + Geranyl diphosphate (R01658, EC 2.5.1.1). Catalysed by farnesyl diphosphate synthase: DS739_07730.
(2) Geranyl diphosphate + Isopentenyl diphosphate <=> trans,trans-Farnesyl diphosphate. Geranyl diphosphate + Isopentenyl diphosphate <=> Diphosphate + trans,trans-Farnesyl diphosphate (R02003, EC 2.5.1.10). Catalysed by farnesyl diphosphate synthase: DS739_07730.
(3) trans,trans-Farnesyl diphosphate + Isopentenyl diphosphate <=> Geranylgeranyl diphosphate. Reaction R02061. No gene is listed for this step.

UDP-Glc biosynthesis, Glc => UDP-Glc (module M00549, partly present)
(1) alpha-D-Glucose <=> alpha-D-Glucose 6-phosphate. Reaction R01786 or R02189. No gene is listed for this step.
(2) alpha-D-Glucose 6-phosphate <=> D-Glucose 1-phosphate. D-Glucose 1-phosphate <=> alpha-D-Glucose 6-phosphate (R00959, EC 5.4.2.2). Catalysed by phosphoglucomutase: DS739_00095.
(3) D-Glucose 1-phosphate <=> UDP-glucose. UTP + D-Glucose 1-phosphate <=> Diphosphate + UDP-glucose (R00289, EC 2.7.7.9). Catalysed by UTP--glucose-1-phosphate uridylyltransferase: galU (DS739_05825).

Further reactions
  3-Oxopropanoate <=> 3-Hydroxypropanoate. 3-Hydroxypropanoate + NADP+ <=> 3-Oxopropanoate + NADPH + H+ (R09289, EC 1.1.1.-). Catalysed by 3-hydroxypropanoate dehydrogenase: DS739_00160; 3-hydroxy acid dehydrogenase / malonic semialdehyde reductase: DS739_02855.
  Propenoyl-CoA <=> Propanoyl-CoA. Propanoyl-CoA + NADP+ <=> Propenoyl-CoA + NADPH + H+ (R00919, EC 1.3.1.-). Catalysed by acrylyl-CoA reductase (NADPH): DS739_01720.
  Phosphoenolpyruvate <=> Oxaloacetate. Orthophosphate + Oxaloacetate <=> H2O + Phosphoenolpyruvate + CO2 (R00345, EC 4.1.1.31). Catalysed by phosphoenolpyruvate carboxylase: DS739_08460.
  2-Oxoglutarate <=> L-Glutamate. L-Glutamate + NADP+ + H2O <=> 2-Oxoglutarate + Ammonia + NADPH + H+ (R00248, EC 1.4.1.13). Catalysed by glutamate synthase (NADPH) large chain: DS739_10085; glutamate synthase (NADPH) small chain: DS739_10090.
  Geranylgeranyl diphosphate <=> Prephytoene diphosphate. 2 Geranylgeranyl diphosphate <=> Diphosphate + Prephytoene diphosphate (R02065, EC 2.5.1.32). Catalysed by 15-cis-phytoene synthase: DS739_08850.
  Prephytoene diphosphate <=> 15-cis-Phytoene. Prephytoene diphosphate <=> Diphosphate + 15-cis-Phytoene (R04218, EC 2.5.1.32). Catalysed by 15-cis-phytoene synthase: DS739_08850.
  5-Aminopentanoate <=> 5-Oxopentanoate. 5-Aminopentanoate + 2-Oxoglutarate <=> 5-Oxopentanoate + L-Glutamate (R02274, EC 2.6.1.48). Catalysed by 4-aminobutyrate aminotransferase / (S)-3-amino-2-methylpropionate transaminase / 5-aminovalerate transaminase: gabT.
  5-Oxopentanoate <=> Glutarate. 5-Oxopentanoate + NAD+ + H2O <=> Glutarate + NADH + H+ (R02401, EC 1.2.1.20). Catalysed by succinate-semialdehyde dehydrogenase / glutarate-semialdehyde dehydrogenase: DS739_00200, DS739_10230, DS739_10990.
  Delta1-Piperideine-2-carboxylate <=> L-Pipecolate. L-Pipecolate + NADP+ <=> Delta1-Piperideine-2-carboxylate + NADPH + H+ (R02203, EC 1.5.1.1). Catalysed by 1-piperideine-2-carboxylate/1-pyrroline-2-carboxylate reductase [NAD(P)H]: DS739_04260.
  D-Glycerate <=> 2-Phospho-D-glycerate. D-Glycerate + ATP <=> 2-Phospho-D-glycerate + ADP (R08572, EC 2.7.1.165). Catalysed by glycerate 2-kinase: DS739_00505.
  2-Phosphoglycolate <=> Glycolate. 2-Phosphoglycolate + H2O <=> Glycolate + Orthophosphate (R01334, EC 3.1.3.18). Catalysed by phosphoglycolate phosphatase: DS739_08235.
  Demethylmenaquinol <=> Menaquinol. Demethylmenaquinol + S-Adenosyl-L-methionine <=> Menaquinol + S-Adenosyl-L-homocysteine (R09736, EC 2.1.1.163). Catalysed by demethylmenaquinone methyltransferase / 2-methoxy-6-polyprenyl-1,4-benzoquinol methylase: DS739_06410.
  Coproporphyrin III <=> Fe-coproporphyrin III. Fe-coproporphyrin III + 2 H+ <=> Coproporphyrin III + Fe2+ (R11329, EC 4.99.1.9). Catalysed by protoporphyrin/coproporphyrin ferrochelatase: DS739_12370.
  L-Leucine <=> 4-Methyl-2-oxopentanoate. L-Leucine + 2-Oxoglutarate <=> 4-Methyl-2-oxopentanoate + L-Glutamate (R01090, EC 2.6.1.42). Catalysed by branched-chain amino acid aminotransferase: DS739_10520.
  Oxaloacetate <=> L-Aspartate. L-Aspartate + 2-Oxoglutarate <=> Oxaloacetate + L-Glutamate (R00355, EC 2.6.1.1). Catalysed by aspartate aminotransferase: DS739_09945, DS739_09950.
  Glycine <=> 5-Aminolevulinate. Succinyl-CoA + Glycine <=> 5-Aminolevulinate + CoA + CO2 (R00830, EC 2.3.1.37). Catalysed by 5-aminolevulinate synthase: hemA (DS739_00280).
  Sirohydrochlorin <=> Siroheme. Siroheme + 2 H+ <=> Fe2+ + Sirohydrochlorin (R02864, EC 4.99.1.4). Catalysed by uroporphyrin-III C-methyltransferase / precorrin-2 dehydrogenase / sirohydrochlorin ferrochelatase: cobA.
  N-Acetyl-L-citrulline <=> L-Citrulline. N-Acetyl-L-citrulline + H2O <=> Acetate + L-Citrulline (R09107, EC 3.5.1.16). Catalysed by acetylornithine deacetylase: argE.
  Anthraniloyl-CoA <=> 2-Methylquinolin-4-ol. Anthraniloyl-CoA + 2 Malonyl-CoA <=> 2-Methylquinolin-4-ol + 3 CO2 + 3 CoA (R12049, EC 2.3.1.-). Catalysed by acyl carrier protein: DS739_06115, DS739_08190.
  Indoleglycerol phosphate <=> Indole. Indoleglycerol phosphate <=> Indole + D-Glyceraldehyde 3-phosphate (R02340, EC 4.2.1.20). Catalysed by tryptophan synthase alpha chain: DS739_01655; tryptophan synthase beta chain: trpB.
  Nitric oxide <=> Nitrous oxide. 2 Nitric oxide + 2 Ferrocytochrome c + 2 H+ <=> Nitrous oxide + 2 Ferricytochrome c + H2O (R00294, EC 1.7.2.5). Catalysed by nitric oxide reductase subunit B: DS739_13820.
  Acetate <=> Acetyl-CoA. ATP + Acetate + CoA <=> AMP + Diphosphate + Acetyl-CoA (R00235, EC 6.2.1.1). Catalysed by acetyl-CoA synthetase: acs (DS739_01960), acs (DS739_03745).
  L-Gulonate <=> L-Gulono-1,4-lactone. L-Gulono-1,4-lactone + H2O <=> L-Gulonate (R02933, EC 3.1.1.17). Catalysed by gluconolactonase: DS739_03060.
  5,10-Methylenetetrahydrofolate <=> 5-Methyltetrahydrofolate. 5-Methyltetrahydrofolate + NAD+ <=> 5,10-Methylenetetrahydrofolate + NADH + H+ (R07168, EC 1.5.1.54). Catalysed by methylenetetrahydrofolate reductase (NADH): metF (DS739_08065).
  L-Tryptophan <=> Tryptamine. L-Tryptophan <=> Tryptamine + CO2 (R00685, EC 4.1.1.105, 4.1.1.28). Catalysed by aromatic-L-amino-acid/L-tryptophan decarboxylase: DS739_05785.
  2-trans,6-trans-Farnesal <=> Farnesoic acid. 2-trans,6-trans-Farnesal + NAD+ + H2O <=> Farnesoic acid + NADH + H+ (R08146, EC 1.2.1.3). Catalysed by aldehyde dehydrogenase (NAD+): DS739_10170.
  L-Threonine <=> 2-Oxobutanoate. L-Threonine <=> 2-Oxobutanoate + Ammonia (R00996, EC 4.3.1.19). Catalysed by threonine dehydratase: DS739_05165.
  (Gal)1 (GlcNAc)2 (S)1 <=> (Gal)1 (GlcNAc)1 (S)1. G13074 + H2O <=> G01391 + N-Acetyl-D-glucosamine (R07809, EC 3.2.1.52). Catalysed by hexosaminidase: DS739_02285.
  (Gal)1 (GlcNAc)2 (S)2 <=> (Gal)1 (GlcNAc)1 (S)1. G13073 + H2O <=> G01391 + N-Acetyl-D-glucosamine 6-sulfate (R07810, EC 3.2.1.52). Catalysed by hexosaminidase: DS739_02285.
  S-Adenosyl-L-homocysteine <=> S-Ribosyl-L-homocysteine. S-Adenosyl-L-homocysteine + H2O <=> S-Ribosyl-L-homocysteine + Adenine (R00194, EC 3.2.2.9). Catalysed by adenosylhomocysteine nucleosidase: DS739_00985, DS739_01110.
  7,8-Dihydroneopterin 3'-triphosphate <=> 6-Pyruvoyltetrahydropterin. 7,8-Dihydroneopterin 3'-triphosphate <=> 6-Pyruvoyltetrahydropterin + Triphosphate (R04286, EC 4.2.3.12). Catalysed by 6-pyruvoyltetrahydropterin/6-carboxytetrahydropterin synthase: DS739_06025.
  L-Tyrosine <=> Tyramine. L-Tyrosine <=> Tyramine + CO2 (R00736, EC 4.1.1.28). Catalysed by aromatic-L-amino-acid/L-tryptophan decarboxylase: DS739_05785.
  Ammonia <=> L-Glutamine. ATP + L-Glutamate + Ammonia <=> ADP + Orthophosphate + L-Glutamine (R00253, EC 6.3.1.2). Catalysed by glutamine synthetase: glnA (DS739_03130).
  L-Tyrosine <=> 3-(4-Hydroxyphenyl)pyruvate. L-Tyrosine + 2-Oxoglutarate <=> 3-(4-Hydroxyphenyl)pyruvate + L-Glutamate (R00734, EC 2.6.1.1, 2.6.1.9). Catalysed by aspartate aminotransferase: DS739_09945, DS739_09950; histidinol-phosphate aminotransferase: DS739_11300.
  4'-Dephosphorylated 1-PEtN-KDO-lipid A <=> H. pylori KDO-lipid A. 4'-Dephosphorylated 1-PEtN-KDO-lipid A + H2O <=> H. pylori KDO-lipid A + (R)-3-(Tetradecanoyloxy)hexadecanoic acid (R12204, EC 3.1.1.-). Catalysed by lipid A 3-O-deacylase: DS739_06150.
  Uracil <=> (Z)-3-Ureidoacrylate peracid. Uracil + Reduced FMN + Oxygen <=> (Z)-3-Ureidoacrylate peracid + FMN (R09936, EC 1.14.99.46). Catalysed by flavin reductase: DS739_11085.
  L-Serine <=> Pyruvate. L-Serine <=> Pyruvate + Ammonia (R00220, EC 4.3.1.19). Catalysed by threonine dehydratase: DS739_05165.
  3-Aminopropanal <=> beta-Alanine. 3-Aminopropanal + NAD+ + H2O <=> beta-Alanine + NADH + H+ (R00904, EC 1.2.1.3). Catalysed by aldehyde dehydrogenase (NAD+): DS739_10170.
  8-Amino-7-(carboxyamino)nonanoate <=> Dethiobiotin. 8-Amino-7-(carboxyamino)nonanoate + ATP <=> Dethiobiotin + ADP + Orthophosphate (R12934, EC 6.3.3.3). Catalysed by dethiobiotin synthetase: bioD.
  UDP-2-acetamido-2-deoxy-alpha-D-ribo-hex-3-uluronate <=> UDP-2-acetamido-3-amino-2,3-dideoxy-alpha-D-glucuronate. UDP-2-acetamido-2-deoxy-alpha-D-ribo-hex-3-uluronate + L-Glutamate <=> UDP-2-acetamido-3-amino-2,3-dideoxy-alpha-D-glucuronate + 2-Oxoglutarate (R10141, EC 2.6.1.98). Catalysed by UDP-2-acetamido-2-deoxy-ribo-hexuluronate aminotransferase: DS739_00595.
  Glycolipid 4 <=> Glycolipid 5. UDP-alpha-D-galactofuranose + Glycolipid 4 <=> UDP + Glycolipid 5 (R12080, EC 2.4.1.288). Catalysed by galactofuranosylgalactofuranosylrhamnosyl-N-acetylglucosaminyl-diphospho-decaprenol beta-1,5/1,6-galactofuranosyltransferase: DS739_08915, DS739_08935.
  1D-myo-Inositol 3-phosphate <=> myo-Inositol. 1D-myo-Inositol 3-phosphate + H2O <=> myo-Inositol + Orthophosphate (R01187, EC 3.1.3.25). Catalysed by myo-inositol-1(or 4)-monophosphatase: DS739_06095, DS739_09030.
  N4-Acetylaminobutanal <=> 4-Acetamidobutanoate. N4-Acetylaminobutanal + NAD+ + H2O <=> 4-Acetamidobutanoate + NADH + H+ (R05050, EC 1.2.1.3). Catalysed by aldehyde dehydrogenase (NAD+): DS739_10170.
